One subsystem of Lactobacillus paracasei strain FAM18149 (Tjmoutinho/Lactobacillus), a genome-scale metabolic model of Lacticaseibacillus paracasei: 3 reactions and 6 genes.
The model file names no subsystems; reactions are grouped by the subsystem or pathway that their identifiers have in BiGG, VMH, KEGG or MetaCyc, so a group may be only a fragment of its pathway.

1. ATP:D-fructose-6-phosphate 1-phosphotransferase, EC 2.7.1.11
   ATP + D-fructose-6-phosphate <-> ADP + H+ + D-fructose-1,6-bisphosphate  (cytosol)
   Genes: 1597_._136_._peg_._1028 or 1597_._136_._peg_._886

2. D-Fructose-1,6-bisphosphate 1-phosphohydrolase, EC 3.1.3.11
   H2O + D-fructose-1,6-bisphosphate -> Phosphate + D-fructose-6-phosphate  (cytosol)
   Genes: (1597_._136_._peg_._1729 or 1597_._136_._peg_._1731) or 1597_._136_._peg_._887

3. D-fructose-1,6-bisphosphate D-glyceraldehyde-3-phosphate-lyase (glycerone-phosphate-forming), EC 4.1.2.13
   D-fructose-1,6-bisphosphate <-> Glycerone-phosphate + Glyceraldehyde3-phosphate  (cytosol)
   Genes: 1597_._136_._peg_._71

Genes: 1597_._136_._peg_._1028, 1597_._136_._peg_._886, 1597_._136_._peg_._1729, 1597_._136_._peg_._1731, 1597_._136_._peg_._887, 1597_._136_._peg_._71

Subsystem: Methane metabolism